De Novo Triacylglycerol Biosynthesis TG(i-22:0/16:0/a-13:0) (SMP0041737, PW042641)

Organism: Homo sapiens
Category: Metabolic

Description:
A triglyceride (TG, triacylglycerol, TAG, or triacylglyceride) is an ester derived from glycerol and three fatty acids. Triglycerides are the main constituents of body fat in humans and other animals, as well as vegetable fat. They are also present in the blood to enable the bidirectional transference of adipose fat and blood glucose from the liver, and are a major component of human skin oils. (Wikipedia) De novo biosynthesis of triglycerides is also known as the phosphatidic acid pathway, and it is mainly associated with the liver and adipose tissue. All membrane-localized enzymes are coloured dark green in the image. First, dihydroxyacetone phosphate (or glycerone phosphate) from glycolysis is used by the cytosolic enzyme glycerol-3-phosphate dehydrogenase [NAD(+)] to synthesize sn-glycerol 3-phosphate. Second, the mitochondrial outer membrane enzyme glycerol-3-phosphate acyltransferase esterifies an acyl-group to the sn-1 position of sn-glycerol 3-phosphate to form 1-acyl-sn-glycerol 3-phosphate (lysophosphatidic acid or LPA). The next three steps are localized to the endoplasmic reticulum membrane. The enzyme 1-acyl-sn-glycerol-3-phosphate acyltransferase converts LPA into phosphatidic acid (1,2-diacyl-sn-glycerol 3-phosphate) by esterifying an acyl-group to the sn-2 position of the glycerol backbone. Next, magnesium-dependent phosphatidate phosphatase catalyzes the conversion of phosphatidic acid into diacylglycerol. Last, the enzyme diacylglycerol O-acyltransferase synthesizes triacylglycerol from diacylglycerol and a fatty acyl-CoA.

Reactions and transport:
1. NADH + Dihydroxyacetone phosphate + Hydrogen Ion => NAD + Glycerol 3-phosphate; catalysed by Glycerol-3-phosphate dehydrogenase [NAD(+)], cytoplasmic (GPD1)
2. Isodocosanoyl-CoA + Glycerol 3-phosphate => Coenzyme A + LPA(i-22:0/0:0); catalysed by Glycerol-3-phosphate acyltransferase 1, mitochondrial (GPAM)
3. LPA(i-22:0/0:0) + Palmityl-CoA => Coenzyme A + PA(i-22:0/16:0); catalysed by 1-acyl-sn-glycerol-3-phosphate acyltransferase alpha (AGPAT1)
4. Water + PA(i-22:0/16:0) => DG(i-22:0/16:0/0:0) + Phosphate; catalysed by Phosphatidate phosphatase LPIN1 (LPIN1)
5. DG(i-22:0/16:0/0:0) + Anteisotridecanoyl-CoA => Coenzyme A + TG(i-22:0/16:0/a-13:0); catalysed by Diacylglycerol O-acyltransferase 1 (DGAT1)

Linked pathways:
Glycolysis via Dihydroxyacetone phosphate

Proteins:
Glycerol-3-phosphate acyltransferase 1, mitochondrial (GPAM, Q9HCL2); Glycerol-3-phosphate dehydrogenase [NAD(+)], cytoplasmic (GPD1, P21695); 1-acyl-sn-glycerol-3-phosphate acyltransferase alpha (AGPAT1, Q99943); Diacylglycerol O-acyltransferase 1 (DGAT1, O75907); Phosphatidate phosphatase LPIN1 (LPIN1, Q14693)

Metabolites:
Anteisotridecanoyl-CoA; Coenzyme A; DG(i-22:0/16:0/0:0); Dihydroxyacetone phosphate; Glycerol 3-phosphate; Hydrogen Ion; Isodocosanoyl-CoA; LPA(i-22:0/0:0); NAD; NADH; PA(i-22:0/16:0); Palmityl-CoA; Phosphate; TG(i-22:0/16:0/a-13:0); Water

References:
PMID 18238778, PMID 21873652, PMID 16214399, PMID 8944226, PMID 24549054, PMID 7772607, PMID 14702039, PMID 17974005